Path2Models BMID000000142008: D-Alanine metabolism
Organism: Porphyromonas asaccharolytica (strain ATCC 25260 / DSM 20707 / VPI 4198)
2 reactions and 3 genes.
The model assigns no subsystems; reactions are grouped by the KEGG pathway of their KEGG reaction, so a group may be only a fragment of its pathway. Arrows are two-way because the pipeline did not curate directions.

reaction | equation | compartment | EC | gene rule | PMID
MNXR614_i: D-alanine:D-alanine ligase (ADP-forming) | H(+) + D-alanyl-D-alanine + ADP + phosphate <=> 2 D-alanine zwitterion + ATP | intracellular | 6.3.2.4 | PORAS_RS03875 [Poras_0775] or MetaCyc_GJ3V_806_MONOMER | -
MNXR626_i: alanine racemase | D-alanine zwitterion <=> L-alanine zwitterion | intracellular | 5.1.1.1 | PORAS_RS06760 [Poras_1354] | -

Genes: PORAS_RS03875, MetaCyc_GJ3V_806_MONOMER, PORAS_RS06760